One subsystem of kegg_model (ArnaudBelcour/kegg2bipartitegraph), a genome-scale metabolic model of an organism or community that the file does not name: 5 reactions and 5 genes.

1. L-glutamine:D-fructose-6-phosphate isomerase (deaminating);
   L-Glutamine + D-Fructose 6-phosphate → L-Glutamate + D-Glucosamine 6-phosphate  (cytosol)
   Genes: K00820

2. D-glucosamine 6-phosphate 4-epimerase
   D-Glucosamine 6-phosphate → D-Galactosamine 6-phosphate  (cytosol)
   Genes: K28125

3. alpha-D-galactosamine 1,6-phosphomutase
   D-Galactosamine 6-phosphate → alpha-D-Galactosamine 1-phosphate  (cytosol)
   Genes: K28126

4. acetyl-CoA:alpha-D-galactosamine-1-phosphate N-acetyltransferase
   Acetyl-CoA + alpha-D-Galactosamine 1-phosphate → CoA + N-Acetyl-alpha-D-galactosamine 1-phosphate  (cytosol)
   Genes: K23144

5. UTP:N-acetyl-alpha-D-galactosamine-1-phosphate uridylyltransferase
   UTP + N-Acetyl-alpha-D-galactosamine 1-phosphate → Diphosphate + UDP-N-acetyl-D-galactosamine  (cytosol)
   Genes: K00972 or K23144

Genes: K00820, K00972, K23144, K28125, K28126

Subsystem: UDP-GalNAc biosynthesis, Fru-6P => UDP-GalNAc